# Riboflavin metabolism - Xanthomonas citri subsp. citri UI6
KEGG pathway xcj00740
Organism: Xanthomonas citri subsp. citri UI6 (Prokaryotes > Bacteria > other Gammaproteobacteria > Xanthomonas)
Derived from the reference map by orthology, which does not show that the pathway is active here.
Class: Metabolism > Metabolism of cofactors and vitamins

Riboflavin biosynthesis, plants and bacteria, GTP => riboflavin/FMN/FAD (module M00125, complete in this genome)
(1) GTP => 2,5-Diamino-6-(5-phospho-D-ribosylamino)pyrimidin-4(3H)-one. GTP + 4 H2O <=> Formate + 2,5-Diamino-6-(5-phospho-D-ribosylamino)pyrimidin-4(3H)-one + 2 Orthophosphate (R00425, EC 3.5.4.25). Catalysed by GTP cyclohydrolase II: J158_03946; 3,4-dihydroxy 2-butanone 4-phosphate synthase / GTP cyclohydrolase II: J158_00870.
(2) 2,5-Diamino-6-(5-phospho-D-ribosylamino)pyrimidin-4(3H)-one => 5-Amino-6-(5'-phosphoribosylamino)uracil. 2,5-Diamino-6-(5-phospho-D-ribosylamino)pyrimidin-4(3H)-one + H2O <=> 5-Amino-6-(5'-phosphoribosylamino)uracil + Ammonia (R03459, EC 3.5.4.26). Catalysed by diaminohydroxyphosphoribosylaminopyrimidine deaminase / 5-amino-6-(5-phosphoribosylamino)uracil reductase: J158_00866.
(3) 5-Amino-6-(5'-phosphoribosylamino)uracil => 5-Amino-6-(5'-phospho-D-ribitylamino)uracil. 5-Amino-6-(5'-phospho-D-ribitylamino)uracil + NADP+ <=> 5-Amino-6-(5'-phosphoribosylamino)uracil + NADPH + H+ (R03458, EC 1.1.1.193). Catalysed by diaminohydroxyphosphoribosylaminopyrimidine deaminase / 5-amino-6-(5-phosphoribosylamino)uracil reductase: J158_00866.
(4) 5-Amino-6-(5'-phospho-D-ribitylamino)uracil => 5-Amino-6-(1-D-ribitylamino)uracil. 5-Amino-6-(5'-phospho-D-ribitylamino)uracil + H2O <=> 5-Amino-6-(1-D-ribitylamino)uracil + Orthophosphate (R07280, EC 3.1.3.104). Catalysed by FMN hydrolase / 5-amino-6-(5-phospho-D-ribitylamino)uracil phosphatase: J158_04117.
(5) New starting compound: D-Ribulose 5-phosphate => L-3,4-Dihydroxybutan-2-one 4-phosphate. D-Ribulose 5-phosphate <=> L-3,4-Dihydroxybutan-2-one 4-phosphate + Formate (R07281, EC 4.1.99.12). Catalysed by 3,4-dihydroxy 2-butanone 4-phosphate synthase / GTP cyclohydrolase II: J158_00870.
(6) 5-Amino-6-(1-D-ribitylamino)uracil + L-3,4-Dihydroxybutan-2-one 4-phosphate => 6,7-Dimethyl-8-(D-ribityl)lumazine. 5-Amino-6-(1-D-ribitylamino)uracil + L-3,4-Dihydroxybutan-2-one 4-phosphate <=> 6,7-Dimethyl-8-(D-ribityl)lumazine + 2 H2O + Orthophosphate (R04457, EC 2.5.1.78). Catalysed by 6,7-dimethyl-8-ribityllumazine synthase: J158_00871.
(7) 6,7-Dimethyl-8-(D-ribityl)lumazine => Riboflavin. 2 6,7-Dimethyl-8-(D-ribityl)lumazine <=> Riboflavin + 5-Amino-6-(1-D-ribitylamino)uracil (R00066, EC 2.5.1.9). Catalysed by riboflavin synthase: J158_00869.
(8) Riboflavin => FMN. ATP + Riboflavin <=> ADP + FMN (R00549, EC 2.7.1.26). Catalysed by riboflavin kinase / FMN adenylyltransferase: J158_01392.
(9) FMN => FAD. ATP + FMN <=> Diphosphate + FAD (R00161, EC 2.7.7.2). Catalysed by riboflavin kinase / FMN adenylyltransferase: J158_01392.

Further reactions
FMN => Riboflavin. FMN + H2O <=> Riboflavin + Orthophosphate (R00548, EC 3.1.3.102, 3.1.3.2). Catalysed by 4-phytase / acid phosphatase: J158_00675, J158_00935, J158_04264; acid phosphatase (class A): J158_04504; FMN hydrolase / 5-amino-6-(5-phospho-D-ribitylamino)uracil phosphatase: J158_04117.
FMN => Reduced FMN. Reduced FMN + NADP+ <=> FMN + NADPH + H+ (R05706, EC 1.5.1.38). Catalysed by FMN reductase: J158_00450, J158_00975.
Dimethylallyl diphosphate => Dimethylallyl phosphate. Dimethylallyl diphosphate + H2O <=> Dimethylallyl phosphate + Orthophosphate (R12896, EC 3.6.1.-). Catalysed by ADP-ribose diphosphatase: J158_01034.

Modules complete in this genome
Riboflavin biosynthesis, plants and bacteria, GTP => riboflavin/FMN/FAD (M00125)
